Escherichia_coli_str__K-12_substr__MG1655_SEED_model (cdanielmachado/carveme_paper): Drug metabolism - cytochrome P450
Organism: Escherichia coli
3 reactions and 5 genes.
The model file names no subsystems; reactions are grouped by the subsystem or pathway that their identifiers have in BiGG, VMH, KEGG or MetaCyc, so a group may be only a fragment of its pathway.

reaction | equation | compartment | EC | gene rule | PMID
rxn11838_c0: 4-hydroxy-5-phenyltetrahydro-1,3-oxazin-2-one:NAD+ oxidoreductase | NAD + 4-Hydroxy-5-phenyltetrahydro-1,3-oxazin-2-one <=> NADH + H+ + 5-Phenyl-1,3-oxazinane-2,4-dione | cytosol_0 | 1.1.1.1 | yahK [b0325] or adhE [b1241] or adhP [b1478] or yiaY [b3589] or ahr [b4269] | -
rxn11809_c0: alcophosphamide:NAD+ oxidoreductase | NADH + H+ + Aldophosphamide <=> NAD + Alcophosphamide | cytosol_0 | 1.1.1.1 | adhP [b1478] or yiaY [b3589] or adhE [b1241] or yahK [b0325] or ahr [b4269] | -
rxn11834_c0: 2-phenyl-1,3-propanediol monocarbamate:NAD+ oxidoreductase | NAD + 2-Phenyl-1,3-propanediol monocarbamate <=> NADH + H+ + 3-Carbamoyl-2-phenylpropionaldehyde | cytosol_0 | 1.1.1.1 | ahr [b4269] or yahK [b0325] or adhE [b1241] or yiaY [b3589] or adhP [b1478] | -